One subsystem of phaeogem Thalassiosira pseudonana, a genome-scale metabolic model of Thalassiosira pseudonana: 3 reactions and 7 genes.

reaction | equation | compartment | EC | gene rule | PMID
gamma-glutamyltransferase | glutathione + a proteinogenic amino acid => an α-(γ-L-glutamyl)-L-amino acid + L-cysteinylglycine | cytosol | - | THAPSDRAFT_264759 and THAPSDRAFT_263836 and THAPSDRAFT_262573 | -
(5-L-glutamyl)-L-amino-acid 5-glutamyltransferase (cyclizing) | an α-(γ-L-glutamyl)-L-amino acid => an L-amino acid + 5-oxo-L-proline | cytosol | - | THAPSDRAFT_6537 | -
5-oxoprolinase | ATP + 5-oxo-L-proline + 2 H2O => H+ + L-glutamate + phosphate + ADP | cytosol | - | (THAPSDRAFT_21538) or (THAPSDRAFT_31757) or (THAPSDRAFT_3970) | -

Genes: THAPSDRAFT_21538, THAPSDRAFT_31757, THAPSDRAFT_3970, THAPSDRAFT_6537, THAPSDRAFT_264759, THAPSDRAFT_263836, THAPSDRAFT_262573

Subsystem: gamma-glutamyl cycle